One subsystem of filtered-Reactions.tbl (DriesClose/Validation-PaRMMoSaHN), a genome-scale metabolic model of an organism or community that the file does not name: 58 reactions and 1 gene.

1. 2,5-dioxopentanoate:NADP+ 5-oxidoreductase, EC 1.2.1.3, 1.1.1.70
   H2O + NADP + 2,5-Dioxopentanoate <=> 2 H+ + 2-Oxoglutarate + NADPH  (cytosol)
   Genes: HFBJIN_10130
   KEGG R00264; MetaNetX MNXR106443

2. Acetaldehyde:NAD+ oxidoreductase, EC 1.2.1.3, 1.1.1.70
   H2O + NAD + Acetaldehyde => 2 H+ + NADH + Acetate  (cytosol)
   Genes: HFBJIN_10130
   KEGG R00710; MetaNetX MNXR95749

3. 3-aminopropanal:NAD+ oxidoreductase, EC 1.2.1.3, 1.1.1.70
   2 H+ + NADH + beta-Alanine <=> H2O + NAD + 3-Aminopropanal  (cytosol)
   Genes: HFBJIN_10130
   KEGG R00904; MetaNetX MNXR95748

4. Butanoate:CoA ligase (AMP-forming), EC 6.2.1.3
   ATP + CoA + Butyrate => PPi + H+ + AMP + Butyryl-CoA  (cytosol)
   KEGG R01176; MetaNetX MNXR106852

5. Palmitate:CoA ligase (AMP-forming), EC 6.2.1.3
   ATP + CoA + Palmitate => PPi + H+ + AMP + Palmitoyl-CoA  (cytosol)
   KEGG R01280; MetaNetX MNXR99153

6. D-Glyceraldehyde:NAD+ oxidoreductase, EC 1.2.1.3, 1.1.1.70
   H2O + NAD + D-Glyceraldehyde => 2 H+ + NADH + Glycerate  (cytosol)
   Genes: HFBJIN_10130
   KEGG R01752; MetaNetX MNXR100310

7. 4-Aminobutyraldehyde:NAD+ oxidoreductase, EC 1.2.1.3, 1.1.1.70
   H2O + NADP + 4-Aminobutanal => 2 H+ + NADPH + GABA  (cytosol)
   Genes: HFBJIN_10130
   KEGG R01986; MetaNetX MNXR94991

8. 4-aminobutanal:NAD+ 1-oxidoreductase, EC 1.2.1.3, 1.1.1.70
   H2O + NAD + 4-Aminobutanal => 2 H+ + NADH + GABA  (cytosol)
   Genes: HFBJIN_10130
   KEGG R02549; MetaNetX MNXR95191

9. Indole-3-acetaldehyde:NAD+ oxidoreductase, EC 1.2.1.3, 1.1.1.70
   H2O + NAD + Indoleacetaldehyde <=> 2 H+ + NADH + Indoleacetate  (cytosol)
   Genes: HFBJIN_10130
   KEGG R02678; MetaNetX MNXR95744

10. 2-Propyn-1-al:NAD+ oxidoreductase, EC 1.2.1.3, 1.1.1.70
   H2O + NAD + 2-Propyn-1-al <=> 2 H+ + NADH + Propynoate  (cytosol)
   Genes: HFBJIN_10130
   KEGG R02940; MetaNetX MNXR107839

11. D-Glucuronolactone:NAD+ oxidoreductase, EC 1.2.1.3, 1.1.1.70
   2 H2O + NAD + Glucurone => 3 H+ + NADH + D-Glucarate  (cytosol)
   Genes: HFBJIN_10130
   KEGG R02957; MetaNetX MNXR95753

12. 4-Trimethylammoniobutanal:NAD+ 1-oxidoreductase, EC 1.2.1.3, 1.1.1.70
   H2O + NAD + 4-Trimethylammoniobutanal <=> 2 H+ + NADH + gamma-butyrobetaine  (cytosol)
   Genes: HFBJIN_10130
   KEGG R03283; MetaNetX MNXR108074

13. 3,4-Dihydroxyphenylacetaldehyde:NAD+ oxidoreductase, EC 1.2.1.3, 1.1.1.70
   H2O + NAD + Protocatechuatealdehyde <=> 2 H+ + NADH + Homoprotocatechuate  (cytosol)
   Genes: HFBJIN_10130
   KEGG R03300; MetaNetX MNXR94831

14. (S)-Methylmalonate semialdehyde:NAD+ oxidoreductase, EC 1.2.1.3, 1.1.1.70
   H2O + NAD + 3-Oxo-2-methylpropanoate <=> 2 H+ + NADH + Methylmalonate  (cytosol)
   Genes: HFBJIN_10130

15. Imidazole acetaldehyde:NAD+ oxidoreductase, EC 1.2.1.3, 1.1.1.70
   H2O + NAD + Imidazole acetaldehyde <=> 2 H+ + NADH + 4-Imidazoleacetate  (cytosol)
   Genes: HFBJIN_10130
   KEGG R04065; MetaNetX MNXR95745

16. 3alpha,7alpha-Dihydroxy-5beta-cholestan-26-al:NAD+ oxidoreductase, EC 1.2.1.3, 1.1.1.70
   H2O + NAD + 3alpha,7alpha-Dihydroxy-5beta-cholestan-26-al <=> 2 H+ + NADH + 3alpha,7alpha-Dihydroxy-5beta-cholestanate  (cytosol)
   Genes: HFBJIN_10130
   KEGG R04506; MetaNetX MNXR108934

17. 3,4-Dihydroxymandelaldehyde:NAD+ oxidoreductase, EC 1.2.1.3, 1.1.1.70
   H2O + NAD + 3,4-Dihydroxymandelaldehyde <=> 2 H+ + NADH + Dihydroxymandelic acid  (cytosol)
   Genes: HFBJIN_10130
   KEGG R04882; MetaNetX MNXR109188

18. 3-Methoxy-4-hydroxyphenylglycolaldehyde:NAD+ oxidoreductase, EC 1.2.1.3, 1.1.1.70
   H2O + NAD + 3-Methoxy-4-hydroxyphenylglycolaldehyde <=> 2 H+ + NADH + Vanillylmandelic acid  (cytosol)
   Genes: HFBJIN_10130
   KEGG R04891; MetaNetX MNXR109196

19. 5-Hydroxyindoleacetaldehyde:NAD+ oxidoreductase, EC 1.2.1.3, 1.1.1.70
   H2O + NAD + 5-Hydroxyindoleacetaldehyde <=> 2 H+ + NADH + 5-Hydroxyindoleacetate  (cytosol)
   Genes: HFBJIN_10130
   KEGG R04903; MetaNetX MNXR109205

20. N4-Acetylaminobutanal:NAD+ oxidoreductase, EC 1.2.1.3, 1.1.1.70
   H2O + NAD + N4-Acetylaminobutanal <=> 2 H+ + NADH + 4-Acetamidobutanoate  (cytosol)
   Genes: HFBJIN_10130
   KEGG R05050; MetaNetX MNXR101805

21. Chloroacetaldehyde:NAD+ oxidoreductase, EC 1.2.1.3, 1.1.1.70
   H2O + NAD + 2-Chloroethanal <=> 2 H+ + NADH + Chloroacetic acid  (cytosol)
   Genes: HFBJIN_10130
   KEGG R05286; MetaNetX MNXR109457

22. Aldehyde:NAD+ oxidoreductase, EC 1.2.1.3, 1.1.1.70
   H2O + NAD + Perillaldehyde <=> 2 H+ + NADH + Perillic acid  (cytosol)
   Genes: HFBJIN_10130
   KEGG R06366; MetaNetX MNXR110183

23. FACOAL140(ISO), EC 6.2.1.3
   ATP + CoA + fa1 => PPi + AMP + fa1coa  (cytosol)

24. FACOAL150(anteiso), EC 6.2.1.3
   ATP + CoA + fa4 => PPi + AMP + fa4coa  (cytosol)

25. FACOAL150(ISO), EC 6.2.1.3
   ATP + CoA + fa3 => PPi + AMP + fa3coa  (cytosol)

26. FACOAL160(ISO), EC 6.2.1.3
   ATP + CoA + fa6 => PPi + AMP + fa6coa  (cytosol)

27. FACOAL170(anteiso), EC 6.2.1.3
   ATP + CoA + fa12 => PPi + AMP + fa12coa  (cytosol)

28. FACOAL170(ISO), EC 6.2.1.3
   ATP + CoA + fa11 => PPi + AMP + fa11coa  (cytosol)

29. acyl-coenzyme A ligase, EC 6.2.1.3
   ATP + CoA + Myristic acid => PPi + H+ + AMP + Myristoyl-CoA  (cytosol)

30. fatty-acid-CoA ligase (decanoate transport via vectoral Co-A coupling), EC 6.2.1.3
   ATP [cytosol] + CoA [cytosol] + H+ [extracellular space] + Decanoate [extracellular space] => PPi [cytosol] + 2 H+ [cytosol] + AMP [cytosol] + Decanoyl-CoA [cytosol]

31. fatty-acid-CoA ligase (dodecanoate transport via vectoral Co-A coupling), EC 6.2.1.3
   ATP [cytosol] + CoA [cytosol] + H+ [extracellular space] + ddca [extracellular space] => PPi [cytosol] + 2 H+ [cytosol] + AMP [cytosol] + Lauroyl-CoA [cytosol]

32. fatty-acid-CoA ligase (tetradecanoate transport via vectoral Co-A coupling), EC 6.2.1.3
   ATP [cytosol] + CoA [cytosol] + H+ [extracellular space] + Myristic acid [extracellular space] => PPi [cytosol] + 2 H+ [cytosol] + AMP [cytosol] + Myristoyl-CoA [cytosol]

33. fatty-acid-CoA ligase (tetradecenoate transport via vectoral Co-A coupling), EC 6.2.1.3
   ATP [cytosol] + CoA [cytosol] + H+ [extracellular space] + tetradecenoate [extracellular space] => PPi [cytosol] + H+ [cytosol] + AMP [cytosol] + Tetradecenoyl-CoA [cytosol]

34. fatty-acid-CoA ligase (hexadecanoate transport via vectoral Co-A coupling), EC 6.2.1.3
   ATP [cytosol] + CoA [cytosol] + H+ [extracellular space] + Palmitate [extracellular space] => PPi [cytosol] + 2 H+ [cytosol] + AMP [cytosol] + Palmitoyl-CoA [cytosol]

35. fatty-acid-CoA ligase (hexadecenoate transport via vectoral Co-A coupling), EC 6.2.1.3
   ATP [cytosol] + CoA [cytosol] + H+ [extracellular space] + hexadecenoate [extracellular space] => PPi [cytosol] + H+ [cytosol] + AMP [cytosol] + Hexadecenoyl-CoA [cytosol]

36. fatty-acid-CoA ligase (octadecanoate transport via vectoral Co-A coupling), EC 6.2.1.3
   ATP [cytosol] + CoA [cytosol] + H+ [extracellular space] + ocdca [extracellular space] => PPi [cytosol] + 2 H+ [cytosol] + AMP [cytosol] + strcoa [cytosol]

37. fatty-acid-CoA ligase (octadecenoate transport via vectoral Co-A coupling), EC 6.2.1.3
   ATP [cytosol] + CoA [cytosol] + H+ [extracellular space] + octadecenoate [extracellular space] => PPi [cytosol] + H+ [cytosol] + AMP [cytosol] + Octadecenoyl-CoA [cytosol]

38. fatty-acid-CoA ligase (hexanoate transport via vectoral Co-A coupling), EC 6.2.1.3
   ATP [cytosol] + CoA [cytosol] + H+ [extracellular space] + Hexanoate [extracellular space] => PPi [cytosol] + 2 H+ [cytosol] + AMP [cytosol] + Hexanoyl-CoA [cytosol]

39. fatty-acid-CoA ligase (octanoate transport via vectoral Co-A coupling), EC 6.2.1.3
   ATP [cytosol] + CoA [cytosol] + H+ [extracellular space] + octanoate [extracellular space] => PPi [cytosol] + 2 H+ [cytosol] + AMP [cytosol] + Octanoyl-CoA [cytosol]

40. fatty-acid--CoA ligase (octadecynoate), EC 6.2.1.3
   ATP + CoA + octadecynoate => PPi + AMP + Octadecynoyl-CoA  (cytosol)

41. acyl-coenzyme A ligase, EC 6.2.1.3
   ATP + CoA + ocdca => PPi + H+ + AMP + strcoa  (cytosol)
   MetaNetX MNXR99164

42. acyl-coenzyme A ligase, EC 6.2.1.3
   ATP + CoA + ddca => PPi + H+ + AMP + Lauroyl-CoA  (cytosol)
   MetaNetX MNXR120051

43. fatty-acid--CoA ligase (decanoate), peroxisomal, EC 6.2.1.3
   ATP + CoA + Decanoate => PPi + H+ + AMP + Decanoyl-CoA  (cytosol)
   MetaNetX MNXR118203

44. 1-octanal dehydrogenase (NAD+), EC 1.2.1.3, 1.1.1.70
   H2O + NAD + octanal <=> 2 H+ + NADH + octanoate  (cytosol)
   Genes: HFBJIN_10130
   MetaNetX MNXR95760

45. octanoyl-CoA ligase, EC 6.2.1.3
   ATP + CoA + octanoate => PPi + H+ + AMP + Octanoyl-CoA  (cytosol)
   MetaNetX MNXR99205

46. fatty aldehyde dehydrogenase, EC 1.2.1.3, 1.1.1.70
   H2O + NAD + 1-Octanal <=> 2 H+ + NADH + octanoate  (cytosol)
   Genes: HFBJIN_10130

47. fatty-acid--CoA ligase (Iso-C16:1), EC 6.2.1.3
   ATP + CoA + Fatty acid (Iso-C16:1) <=> PPi + H+ + AMP + Iso-C16:1 CoA  (cytosol)

48. fatty-acid--CoA ligase (anteiso-C17:1), EC 6.2.1.3
   ATP + CoA + Fatty acid (Anteiso-C17:1) <=> PPi + H+ + AMP + Anteiso-C17:1 CoA  (cytosol)

49. fatty-acid--CoA ligase (Iso-C17:1), EC 6.2.1.3
   ATP + CoA + Fatty acid (Iso-C17:1) <=> PPi + H+ + AMP + Iso-C17:1 CoA  (cytosol)

50. fatty-acid--CoA ligase (Iso-C14:0), EC 6.2.1.3
   ATP + CoA + fa1 => PPi + AMP + Iso-C14:0 CoA  (cytosol)

51. fatty-acid--CoA ligase (anteiso-C15:0), EC 6.2.1.3
   ATP + CoA + fa4 => PPi + AMP + Anteiso-C15:0 CoA  (cytosol)

52. fatty-acid--CoA ligase (Iso-C15:0), EC 6.2.1.3
   ATP + CoA + fa3 => PPi + AMP + Iso-C15:0 CoA  (cytosol)

53. fatty-acid--CoA ligase (Iso-C16:0), EC 6.2.1.3
   ATP + CoA + fa6 => PPi + AMP + Iso-C16:0 CoA  (cytosol)

54. fatty-acid--CoA ligase (Iso-C17:0), EC 6.2.1.3
   ATP + CoA + fa11 => PPi + AMP + Iso-C17:0 CoA  (cytosol)

55. acyl coa transferase (c18:1(c9)), EC 6.2.1.3
   ATP + CoA + Oleate => PPi + H+ + AMP + cis-octadec-9-enoyl-coa  (cytosol)
   MetaNetX MNXR122919

56. aldehyde dehydrogenase, putative / antiquitin, putative, EC 1.2.1.3, 1.1.1.70
   H2O + NADP + Acetaldehyde => 2 H+ + NADPH + Acetate  (cytosol)
   Genes: HFBJIN_10130

57. 3-Butyn-1-al:NAD+ oxidoreductase, EC 1.2.1.3, 1.1.1.70
   H2O + NAD + 3-Butyn-1-al <=> 2 H+ + NADH + 3-Butynoate  (cytosol)
   Genes: HFBJIN_10130

58. ALDEHYDE DEHYDROGENASE, EC 1.2.1.3, 1.1.1.70
   H2O + NAD + 2-Oxopropanal => 2 H+ + Pyruvate + NADH  (cytosol)
   Genes: HFBJIN_10130

Subsystem: octane oxidation